Lipoic acid metabolism - Saccharolobus solfataricus SARC-B
KEGG pathway ssol00785
Organism: Saccharolobus solfataricus SARC-B (Prokaryotes > Archaea > Thermoproteota > Saccharolobus)
Derived from the reference map by orthology, which does not show that the pathway is active here.
Class: Metabolism > Metabolism of cofactors and vitamins

[Glycine cleavage system (module M00621, complete in this genome)]
(1) Glycine + Lipoylprotein <=> [Protein]-S8-aminomethyldihydrolipoyllysine + CO2 (R03425, EC 1.4.4.2). Catalysed by glycine cleavage system P protein (glycine dehydrogenase) subunit 1: SULB_1931; glycine cleavage system P protein (glycine dehydrogenase) subunit 2: SULB_1930.
(2) [Protein]-S8-aminomethyldihydrolipoyllysine + Tetrahydrofolate <=> Dihydrolipoylprotein + 5,10-Methylenetetrahydrofolate + Ammonia (R04125, EC 2.1.2.10). Catalysed by glycine cleavage system T protein (aminomethyltransferase): gcvT (SULB_1932).
(3) Dihydrolipoylprotein <=> Lipoylprotein. Dihydrolipoylprotein + NAD+ <=> Lipoylprotein + NADH + H+ (R03815, EC 1.8.1.4). Catalysed by dihydrolipoyl dehydrogenase: SULB_0366, SULB_2127, SULB_2390, SULB_2421.
(4) From the substrate of step 2: Glycine + Tetrahydrofolate => Ammonia + 5,10-Methylenetetrahydrofolate. Glycine + Tetrahydrofolate + NAD+ <=> 5,10-Methylenetetrahydrofolate + Ammonia + CO2 + NADH + H+ (R01221, EC 1.4.1.27). Catalysed by glycine cleavage system P protein (glycine dehydrogenase) subunit 1: SULB_1931; glycine cleavage system P protein (glycine dehydrogenase) subunit 2: SULB_1930; dihydrolipoyl dehydrogenase: SULB_0366, SULB_2127, SULB_2390, SULB_2421; glycine cleavage system T protein (aminomethyltransferase): gcvT; glycine cleavage system H protein: gcvH (SULB_1933), SULB_2068, SULB_2111.

[Lipoic acid biosynthesis, plants and bacteria, octanoyl-ACP => dihydrolipoyl-E2/H (module M00881, partly present)]
(1) Octanoyl-[acp] => [Lipoyl-carrier protein E2]-N6-octanoyl-L-lysine. Reaction R12427. No gene is listed for this step.
(2) [Lipoyl-carrier protein E2]-N6-octanoyl-L-lysine => Enzyme N6-(dihydrolipoyl)lysine. [Lipoyl-carrier protein E2]-N6-octanoyl-L-lysine + [Fe-S] cluster scaffold protein carrying a [4Fe-4S]2+ cluster + 2 S-Adenosyl-L-methionine + 2 Reduced [2Fe-2S] ferredoxin + 8 H+ <=> Enzyme N6-(dihydrolipoyl)lysine + [Fe-S] cluster scaffold protein + 2 Hydrogen sulfide + 4 Fe2+ + 2 L-Methionine + 2 5'-Deoxyadenosine + 2 Oxidized [2Fe-2S] ferredoxin (R12423, EC 2.8.1.8). Catalysed by lipoyl synthase: lipA (SULB_0935).
(3) From the substrate of step 1: Octanoyl-[acp] => [Glycine cleavage system H]-N6-octanoyl-L-lysine. Reaction R12428. No gene is listed for this step.
(4) [Glycine cleavage system H]-N6-octanoyl-L-lysine => Dihydrolipoylprotein. [Glycine cleavage system H]-N6-octanoyl-L-lysine + [Fe-S] cluster scaffold protein carrying a [4Fe-4S]2+ cluster + 2 S-Adenosyl-L-methionine + 2 Reduced [2Fe-2S] ferredoxin + 8 H+ <=> Dihydrolipoylprotein + [Fe-S] cluster scaffold protein + 2 Hydrogen sulfide + 4 Fe2+ + 2 L-Methionine + 2 5'-Deoxyadenosine + 2 Oxidized [2Fe-2S] ferredoxin (R12424, EC 2.8.1.8). Catalysed by lipoyl synthase: lipA.

[Further reactions]
* [Dihydrolipoyllysine-residue acetyltransferase] S-acetyldihydrolipoyllysine => Acetyl-CoA + Enzyme N6-(dihydrolipoyl)lysine. Acetyl-CoA + Enzyme N6-(dihydrolipoyl)lysine <=> CoA + [Dihydrolipoyllysine-residue acetyltransferase] S-acetyldihydrolipoyllysine (R02569, EC 2.3.1.12). Catalysed by pyruvate dehydrogenase E2 component (dihydrolipoyllysine-residue acetyltransferase): SULB_2394.
* Enzyme N6-(dihydrolipoyl)lysine <=> Enzyme N6-(lipoyl)lysine. Enzyme N6-(dihydrolipoyl)lysine + NAD+ <=> Enzyme N6-(lipoyl)lysine + NADH + H+ (R07618, EC 1.8.1.4). Catalysed by dihydrolipoyl dehydrogenase: SULB_0366, SULB_2127, SULB_2390, SULB_2421.
* [Glycine cleavage system H]-N6-octanoyl-L-lysine <=> Dihydrolipoylprotein (R12691). Catalysed by lipoyl synthase: SULB_2119; lipoyl synthase: SULB_2120.
* (R)-Lipoate => Lipoyl-AMP. ATP + (R)-Lipoate <=> Diphosphate + Lipoyl-AMP (R07770, EC 6.3.1.20). Catalysed by lipoate---protein ligase: SULB_0933, SULB_0936, SULB_2067, SULB_2118.
* Octanoic acid => [Lipoyl-carrier protein E2]-N6-octanoyl-L-lysine. ATP + Octanoic acid + Lipoyl-carrier protein E2 <=> [Lipoyl-carrier protein E2]-N6-octanoyl-L-lysine + AMP + Diphosphate (R12429, EC 6.3.1.20). Catalysed by lipoate---protein ligase: SULB_0933, SULB_0936, SULB_2067, SULB_2118.
* (R)-Lipoate => Lipoylprotein. ATP + (R)-Lipoate + Glycine cleavage system H <=> Lipoylprotein + AMP + Diphosphate (R12433, EC 6.3.1.20). Catalysed by lipoate---protein ligase: SULB_0933, SULB_0936, SULB_2067, SULB_2118.
* Dihydrolipoate => Dihydrolipoyl-AMP. ATP + Dihydrolipoate <=> Dihydrolipoyl-AMP + Diphosphate (R12434). Catalysed by lipoate---protein ligase: SULB_0933, SULB_0936, SULB_2067, SULB_2118.
* (R)-Lipoate => Enzyme N6-(lipoyl)lysine. ATP + (R)-Lipoate + Lipoyl-carrier protein E2 <=> Enzyme N6-(lipoyl)lysine + AMP + Diphosphate (R12449, EC 6.3.1.20). Catalysed by lipoate---protein ligase: SULB_0933, SULB_0936, SULB_2067, SULB_2118.

[Modules complete in this genome]
* Glycine cleavage system (M00621)
* Pyruvate oxidation, pyruvate => acetyl-CoA (M00307)
